698957.3 (emmamglass/Gardnerella_Pangenome): Cysteine and methionine metabolism
Organism: Gardnerella vaginalis 1500E
18 reactions and 18 genes.
The model file names no subsystems; reactions are grouped by the subsystem or pathway that their identifiers have in BiGG, VMH, KEGG or MetaCyc, so a group may be only a fragment of its pathway.
Gene identifiers with a prefix, such as gvh:HMPREF9231_0552, appear to be sequence matches in KEGG and can belong to other species.

1. Serine Acetyltransferase (rxn27109_c), EC 2.3.1.30
   Acetyl-CoA + L-Serine <-> CoA + O-Acetyl-L-serine  (cytosol)
   Genes: gvh:HMPREF9231_0552 or mpl:Mpal_1220

2. Cysteine Synthase (rxn32343_c), EC 2.5.1.47, 2.5.1.65
   H2S + O-Acetyl-L-serine -> Acetate + L-Cysteine  (cytosol)
   Genes: pfla:Pflav_073950 or gvg:HMPREF0421_21031

3. CGT (rxn34671_c), EC 2.6.1.1, 2.6.1.3
   L-Glutamate + Mercaptopyruvate <-> 2-Oxoglutarate + L-Cysteine  (cytosol)
   Genes: gva:HMPREF0424_1220

4. L-Cysteate:2-oxoglutarate aminotransferase (rxn33740_c), EC 2.6.1.1
   L-Cysteate + 2-Oxoglutarate <-> L-Glutamate + 3-Sulfopyruvate  (cytosol)
   Genes: gva:HMPREF0424_1220

5. 3-Sulfino-L-Alanine:2-Oxoglutarate Aminotransferase (rxn33295_c), EC 2.6.1.1
   3-Sulfinoalanine + 2-Oxoglutarate <-> 3-Sulfinopyruvate + L-Glutamate  (cytosol)
   Genes: gva:HMPREF0424_1220

6. (R)-2-hydroxyacid:NAD+ oxidoreductase (rxn04934_c), EC 1.1.1.272, 1.1.1.337
   (2R)-3-Sulfolactate + NAD <-> 3-Sulfopyruvate + NADH + H+  (cytosol)
   Genes: gva:HMPREF0424_0584

7. L-Serine hydro-lyase (deaminating) (rxn00426_c), EC 4.3.1.17
   L-Serine <-> Dehydroalanine + H2O  (cytosol)
   Genes: gva:HMPREF0424_0569

8. 3-Mercaptolactate:NAD+ oxidoreductase (rxn02228_c), EC 1.1.1.27
   3-Mercaptolactate + NAD <-> Mercaptopyruvate + NADH + H+  (cytosol)
   Genes: gva:HMPREF0424_0663

9. 5'-methylthioadenosine nucleosidase (rxn30734_c), EC 3.2.2.16, 3.2.2.9
   5-Methylthioadenosine + H2O <-> 5-Methylthio-D-ribose + Adenine  (cytosol)
   Genes: gva:HMPREF0424_0220

10. S-Adenosyl-L-homocysteine homocysteinylribohydrolase (rxn00143_c), EC 3.2.2.9
   H2O + S-Adenosyl-homocysteine <-> S-Ribosylhomocysteine + Adenine  (cytosol)
   Genes: gva:HMPREF0424_0220

11. S-(5-deoxy-D-ribos-5-yl)-L-homocysteine homocysteine-lyase[(4S)-4,5-dihydroxypentan-2,3-dione-forming] (rxn14169_c), EC 4.4.1.21
   S-Ribosylhomocysteine -> N-(3-Oxododecanoyl)homoserine lactone + Homocysteine  (cytosol)
   Genes: gva:HMPREF0424_1054

12. 5-Methyltetrahydrofolate:L-homocysteine S-methyltransferase (rxn35345_c), EC 2.1.1.13
   5-Methyltetrahydrofolate + Homocysteine <-> L-Methionine + Tetrahydrofolate  (cytosol)
   Genes: daa:AKL17_2636

13. Methionine Adenosyltransferase (rxn28979_c), EC 2.5.1.6
   H2O + ATP + L-Methionine -> Phosphate + PPi + S-Adenosyl-L-methionine + H+  (cytosol)
   Genes: gva:HMPREF0424_0913

14. DNA (cytosine-5-)-methyltransferase (rxn35283_c), EC 2.1.1.37
   DNA cytosine + S-Adenosyl-L-methionine <-> DNA 5-methylcytosine + S-Adenosyl-homocysteine + H+  (cytosol)
   Genes: mbh:MMB_0688 or sgq:SGLAD_v1c04160 or dsw:QR90_05065

15. 5-Methyltetrahydropteroyltriglutamate---Homocysteine S-Methyltransferase (rxn35284_c), EC 2.1.1.14
   Homocysteine + 5-Methyltetrahydropteroyltri-L-glutamate -> L-Methionine + Tetrahydropteroyltri-L-glutamate  (cytosol)
   Genes: gva:HMPREF0424_0934

16. Homoserine O-Succinyltransferase (rxn33981_c), EC 2.3.1.46
   Succinyl-CoA + L-Homoserine -> O-Succinyl-L-homoserine + CoA  (cytosol)
   Genes: gva:HMPREF0424_0141

17. Acetyl-CoA:L-homoserine O-acetyltransferase (rxn01303_c), EC 2.3.1.31
   Acetyl-CoA + L-Homoserine -> CoA + O-Acetyl-L-homoserine  (cytosol)
   Genes: gva:HMPREF0424_0141

18. O-Acetyl-L-Homoserine:Hydrogen Sulfide S-(3-Amino-3-Carboxypropyl)Transferase (rxn35281_c), EC 2.5.1.49, 4.2.99.10
   H2S + O-Acetyl-L-homoserine -> Homocysteine + Acetate  (cytosol)
   Genes: gva:HMPREF0424_0640